Butanoate metabolism in Lacticaseibacillus rhamnosus CASL
Subsystem of Lactobacillus rhamnosus CASL (Tjmoutinho/Lactobacillus), a genome-scale metabolic model of Lacticaseibacillus rhamnosus CASL. It holds 3 reactions and 3 genes.
The model file names no subsystems; reactions are grouped by the subsystem or pathway that their identifiers have in BiGG, VMH, KEGG or MetaCyc, so a group may be only a fragment of its pathway.

- ACTN ⇌ (S)-Acetoin in the cytosol. (R)-Acetoin racemase (EC 5.1.2.4), encoded by 1078018_._5_._peg_._490.
- NADH + H+ + Butanal ⇌ NAD + n-Butanol in the cytosol. rxn02527 (EC 1.1.1.-), encoded by 1078018_._5_._peg_._1866.
- ATP + CoA + Acetoacetate → PPi + AMP + H+ + Acetoacetyl-CoA in the cytosol. Acetoacetate:CoA ligase (AMP-forming) (EC 6.2.1.16), encoded by 1078018_._5_._peg_._102.